A KEGG organism pathway
Organism: Burkholderia ubonensis (Prokaryotes > Bacteria > Betaproteobacteria > Burkholderia) (part 7 of 11)
Derived from the reference map by orthology, which does not show that the pathway is active here.

[Further reactions]
* Hexadecanoic acid <=> Palmitoyl-CoA. ATP + Hexadecanoic acid + CoA <=> AMP + Palmitoyl-CoA + Diphosphate (R01280, EC 6.2.1.3). Catalysed by long-chain-fatty-acid---CoA ligase: BW23_1198, BW23_181, BW23_214, BW23_2325, BW23_3737, BW23_6204, BW23_6260.
* Ubiquinone + NADH + H+ => Ubiquinol + NAD+. Ubiquinone + NADH + H+ + 4 H+ <=> Ubiquinol + NAD+ + 4 H+ (R11945, EC 7.1.1.2). Catalysed by NADH-quinone oxidoreductase subunit A: BW23_2613; NADH-quinone oxidoreductase subunit C: nuoC (BW23_2615); NADH-quinone oxidoreductase subunit D: nuoD (BW23_2616), subunit; NADH-quinone oxidoreductase subunit E: nuoE (BW23_2617); NADH-quinone oxidoreductase subunit F: nuoF (BW23_2618); NADH-quinone oxidoreductase subunit G: nuoG (BW23_2619); NADH-quinone oxidoreductase subunit H: BW23_2620; NADH-quinone oxidoreductase subunit I: BW23_2621; NADH-quinone oxidoreductase subunit J: BW23_2622; NADH-quinone oxidoreductase subunit K: BW23_2623; NADH-quinone oxidoreductase subunit L: BW23_2624; NADH-quinone oxidoreductase subunit M: BW23_2625, BW23_2922; NADH-quinone oxidoreductase subunit N: BW23_2626.
* D-Ribose 5-phosphate <=> 5-Phospho-alpha-D-ribose 1-diphosphate. ATP + D-Ribose 5-phosphate <=> AMP + 5-Phospho-alpha-D-ribose 1-diphosphate (R01049, EC 2.7.6.1). Catalysed by ribose-phosphate pyrophosphokinase: prs (BW23_2082).
* Salicylate <=> 2,5-Dihydroxybenzoate. Salicylate + NADH + Oxygen + H+ <=> 2,5-Dihydroxybenzoate + NAD+ + H2O (R07709, EC 1.14.13.172). Catalysed by naphthalene 1,2-dioxygenase ferredoxin component: ndoA; salicylate 5-hydroxylase large subunit: BW23_5815; salicylate 5-hydroxylase small subunit: BW23_5816.
* Salicylate <=> 2,5-Dihydroxybenzoate. Salicylate + NADPH + Oxygen + H+ <=> 2,5-Dihydroxybenzoate + NADP+ + H2O (R07710, EC 1.14.13.172). Catalysed by naphthalene 1,2-dioxygenase ferredoxin component: ndoA; salicylate 5-hydroxylase large subunit: BW23_5815; salicylate 5-hydroxylase small subunit: BW23_5816.
* 2-Oxoadipate <=> Glutaryl-CoA. 2-Oxoadipate + CoA + NAD+ <=> Glutaryl-CoA + CO2 + NADH + H+ (R01933, EC 1.2.1.-). Catalysed by dihydrolipoyl dehydrogenase: lpdA; 2-oxoglutarate dehydrogenase E2 component (dihydrolipoamide succinyltransferase): sucB.
* 3-Dehydroshikimate <=> 3,4-Dihydroxybenzoate. 3-Dehydroshikimate <=> 3,4-Dihydroxybenzoate + H2O (R01627, EC 4.2.1.118). Catalysed by 3-dehydroshikimate dehydratase: BW23_3724.
* Malonyl-[acyl-carrier protein] + Hexadecanoyl-[acp] <=> 3-Oxostearoyl-[acp]. Hexadecanoyl-[acp] + Malonyl-[acyl-carrier protein] <=> 3-Oxostearoyl-[acp] + Acyl-carrier protein + CO2 (R07762, EC 2.3.1.179, 2.3.1.41). Catalysed by 3-oxoacyl-[acyl-carrier-protein] synthase I: BW23_2126, BW23_415, BW23_419; 3-oxoacyl-[acyl-carrier-protein] synthase II: BW23_416, BW23_4610, fabF, BW23_6196, BW23_6197.
* 3-Oxostearoyl-[acp] <=> (3R)-3-Hydroxyoctadecanoyl-[acyl-carrier protein]. 3-Oxostearoyl-[acp] + NADPH + H+ <=> (3R)-3-Hydroxyoctadecanoyl-[acyl-carrier protein] + NADP+ (R07763, EC 1.1.1.100). Catalysed by 3-oxoacyl-[acyl-carrier protein] reductase: BW23_2134, BW23_2465, BW23_2569, BW23_323, BW23_417, BW23_6061, fabG, BW23_6191.
* (3R)-3-Hydroxyoctadecanoyl-[acyl-carrier protein] <=> (2E)-Octadecenoyl-[acp]. (3R)-3-Hydroxyoctadecanoyl-[acyl-carrier protein] <=> (2E)-Octadecenoyl-[acp] + H2O (R07764, EC 2.3.1.-, 4.2.1.-). Catalysed by 3-hydroxyacyl-[acyl-carrier-protein] dehydratase: fabZ, BW23_6189.
* (2E)-Octadecenoyl-[acp] <=> Octadecanoyl-[acyl-carrier protein]. (2E)-Octadecenoyl-[acp] + NADH + H+ <=> Octadecanoyl-[acyl-carrier protein] + NAD+ (R07765, EC 1.3.1.9). Catalysed by enoyl-[acyl-carrier protein] reductase I: BW23_3282.
* Retinol <=> Retinal. Retinol + NAD+ <=> Retinal + NADH + H+ (R02124, EC 1.1.1.1). Catalysed by S-(hydroxymethyl)glutathione dehydrogenase / alcohol dehydrogenase: BW23_2290; alcohol dehydrogenase, propanol-preferring: adhA (BW23_5205), BW23_6087.
* CoA <=> Acyl-carrier protein. CoA + Apo-[acyl-carrier protein] <=> Adenosine 3',5'-bisphosphate + Acyl-carrier protein (R01625, EC 2.7.8.7, 2.7.8.-). Catalysed by holo-[acyl-carrier protein] synthase: acpS (BW23_593); 4'-phosphopantetheinyl transferase: BW23_2732.
* Butanoyl-CoA <=> Acetoacetyl-CoA. Butanoyl-CoA + Acetoacetate <=> Butanoic acid + Acetoacetyl-CoA (R01365, EC 2.8.3.9). Catalysed by acetate CoA/acetoacetate CoA-transferase alpha subunit: BW23_3843; acetate CoA/acetoacetate CoA-transferase beta subunit: BW23_3844.
* Acetoacetyl-CoA <=> Acetoacetate. Succinyl-CoA + Acetoacetate <=> Succinate + Acetoacetyl-CoA (R00410, EC 2.8.3.5). Catalysed by 3-oxoacid CoA-transferase subunit A: BW23_281; 3-oxoacid CoA-transferase subunit B: BW23_280.
* Acetoacetyl-CoA <=> Acetoacetate. Acetoacetyl-CoA + Acetate <=> Acetoacetate + Acetyl-CoA (R01359, EC 2.8.3.8). Catalysed by acetate CoA/acetoacetate CoA-transferase alpha subunit: BW23_3843; acetate CoA/acetoacetate CoA-transferase beta subunit: BW23_3844.
* Acetoacetyl-CoA <=> (S)-3-Hydroxybutanoyl-CoA. (S)-3-Hydroxybutanoyl-CoA + NADP+ <=> Acetoacetyl-CoA + NADPH + H+ (R01976, EC 1.1.1.157). Catalysed by 3-hydroxybutyryl-CoA dehydrogenase: BW23_5361, BW23_6255.
* (R)-3-Hydroxybutanoyl-CoA <=> Poly-beta-hydroxybutyrate. n (R)-3-Hydroxybutanoyl-CoA <=> Poly-beta-hydroxybutyrate + n CoA (R04254, EC 2.3.1.304). Catalysed by poly[(R)-3-hydroxyalkanoate] polymerase subunit PhaC: phbC (BW23_3194), BW23_6080.
* Poly-beta-hydroxybutyrate <=> (R)-3-((R)-3-Hydroxybutanoyloxy)butanoate. Poly-beta-hydroxybutyrate + H2O <=> Poly[(R)-3-hydroxybutanoate]x + (R)-3-((R)-3-Hydroxybutanoyloxy)butanoate (R05118, EC 3.1.1.75). Catalysed by poly(3-hydroxybutyrate) depolymerase: phaZ (BW23_2538), phaZ (BW23_4450).
* (R)-3-((R)-3-Hydroxybutanoyloxy)butanoate <=> (R)-3-Hydroxybutanoate. (R)-3-((R)-3-Hydroxybutanoyloxy)butanoate + H2O <=> 2 (R)-3-Hydroxybutanoate (R00048, EC 3.1.1.22). Catalysed by hydroxybutyrate-dimer hydrolase: phaZ2 (BW23_897).
* Crotonoyl-CoA <=> Butanoyl-CoA. Butanoyl-CoA + NAD+ <=> Crotonoyl-CoA + NADH + H+ (R01171, EC 1.3.1.44). Catalysed by enoyl-[acyl-carrier protein] reductase / trans-2-enoyl-CoA reductase (NAD+): BW23_3838.
* 3-Oxopropanoate <=> beta-Alanine. L-Alanine + 3-Oxopropanoate <=> Pyruvate + beta-Alanine (R00907, EC 2.6.1.18). Catalysed by beta-alanine--pyruvate transaminase: BW23_5121, BW23_817.
* 3-Oxopropanoate <=> beta-Alanine. beta-Alanine + 2-Oxoglutarate <=> 3-Oxopropanoate + L-Glutamate (R00908, EC 2.6.1.19). Catalysed by 4-aminobutyrate aminotransferase: gabT.
* Propanoyl-CoA <=> Propanoyl phosphate. Propanoyl-CoA + Orthophosphate <=> Propanoyl phosphate + CoA (R00921, EC 2.3.1.8). Catalysed by phosphate acetyltransferase: BW23_5649.
* Propanoyl-CoA <=> 2-Methylacetoacetyl-CoA. Propanoyl-CoA + Acetyl-CoA <=> CoA + 2-Methylacetoacetyl-CoA (R00927, EC 2.3.1.16). Catalysed by acetyl-CoA acyltransferase: BW23_3087, BW23_2175.
* Propanoyl-CoA <=> Enzyme N6-(S-propyldihydrolipoyl)lysine. Propanoyl-CoA + Enzyme N6-(dihydrolipoyl)lysine <=> CoA + Enzyme N6-(S-propyldihydrolipoyl)lysine (R10998, EC 2.3.1.168). Catalysed by 2-oxoisovalerate dehydrogenase E2 component (dihydrolipoyl transacylase): BW23_2139, bkdB.
* 2-Chloro-3-oxoadipate <=> 2,5-Dichloro-4-oxohex-2-enedioate. 2,5-Dichloro-4-oxohex-2-enedioate + 2 NADH + 2 H+ <=> 2-Chloro-3-oxoadipate + Hydrochloric acid + 2 NAD+ (R06848, EC 1.3.1.32). Catalysed by maleylacetate reductase: BW23_4753.
* 2,5-Dichloro-4-oxohex-2-enedioate <=> 2,5-Dichloro-carboxymethylenebut-2-en-4-olide. 2,5-Dichloro-carboxymethylenebut-2-en-4-olide + H2O <=> 2,5-Dichloro-4-oxohex-2-enedioate (R06835, EC 3.1.1.45). Catalysed by carboxymethylenebutenolidase: BW23_1480, BW23_4641, BW23_6348.
* Fumarate <=> L-Aspartate. L-Aspartate <=> Fumarate + Ammonia (R00490, EC 4.3.1.1). Catalysed by aspartate ammonia-lyase: aspA (BW23_4868).
* L-Glutamate <=> L-Glutamine. L-Glutamine + H2O <=> L-Glutamate + Ammonia (R00256, EC 3.5.1.2, 6.3.5.5). Catalysed by glutaminase: glsA (BW23_3375); carbamoyl-phosphate synthase large subunit: carB; carbamoyl-phosphate synthase small subunit: carA.
* L-Glutamate <=> D-Glutamate (R00260, EC 5.1.1.3). Catalysed by glutamate racemase: murI (BW23_2670), murI (BW23_3336), BW23_6268.
* 2-Oxoglutarate <=> L-Glutamate. 2 L-Glutamate + NADP+ <=> L-Glutamine + 2-Oxoglutarate + NADPH + H+ (R00114, EC 1.4.1.13). Catalysed by glutamate synthase (NADPH) large chain: BW23_1347; glutamate synthase (NADPH) small chain: gltD.
* L-Glutamate <=> (S)-1-Pyrroline-5-carboxylate. (S)-1-Pyrroline-5-carboxylate + NAD+ + 2 H2O <=> L-Glutamate + NADH + H+ (R00707, EC 1.2.1.88). Catalysed by RHH-type transcriptional regulator, proline utilization regulon repressor / proline dehydrogenase / delta 1-pyrroline-5-carboxylate dehydrogenase: BW23_1598.
* 2-Oxoglutarate <=> L-Glutamate. L-Glutamate + NAD+ + H2O <=> 2-Oxoglutarate + Ammonia + NADH + H+ (R00243, EC 1.4.1.2, 1.4.1.3). Catalysed by glutamate dehydrogenase (NAD(P)+): BW23_1067; glutamate dehydrogenase: BW23_5460.
* Glyoxylate <=> 2-Hydroxy-3-oxopropanoate. 2 Glyoxylate <=> 2-Hydroxy-3-oxopropanoate + CO2 (R00013, EC 4.1.1.47). Catalysed by tartronate-semialdehyde synthase: gcl (BW23_3114).
* 2-Hydroxy-3-oxopropanoate <=> 2-Dehydro-3-deoxy-D-glucarate. 2-Hydroxy-3-oxopropanoate + Pyruvate <=> 2-Dehydro-3-deoxy-D-glucarate (R03277, EC 4.1.2.20). Catalysed by 2-dehydro-3-deoxyglucarate aldolase: BW23_1768.
* Glyoxylate <=> Glycolate. Glycolate + NADP+ <=> Glyoxylate + NADPH + H+ (R00465, EC 1.1.1.79). Catalysed by glyoxylate/hydroxypyruvate/2-ketogluconate reductase: ghrB, BW23_627; glyoxylate/hydroxypyruvate reductase: BW23_1925, BW23_5961.
* L-erythro-4-Hydroxyglutamate <=> L-1-Pyrroline-3-hydroxy-5-carboxylate. L-1-Pyrroline-3-hydroxy-5-carboxylate + NAD+ + 2 H2O <=> L-erythro-4-Hydroxyglutamate + NADH + H+ (R04444, EC 1.2.1.88). Catalysed by RHH-type transcriptional regulator, proline utilization regulon repressor / proline dehydrogenase / delta 1-pyrroline-5-carboxylate dehydrogenase: BW23_1598.
* L-erythro-4-Hydroxyglutamate <=> L-1-Pyrroline-3-hydroxy-5-carboxylate. L-1-Pyrroline-3-hydroxy-5-carboxylate + NADP+ + 2 H2O <=> L-erythro-4-Hydroxyglutamate + NADPH + H+ (R04445, EC 1.2.1.88). Catalysed by RHH-type transcriptional regulator, proline utilization regulon repressor / proline dehydrogenase / delta 1-pyrroline-5-carboxylate dehydrogenase: BW23_1598.
* L-erythro-4-Hydroxyglutamate <=> L-4-Hydroxyglutamate semialdehyde. L-erythro-4-Hydroxyglutamate + NADH + H+ <=> L-4-Hydroxyglutamate semialdehyde + NAD+ + H2O (R05051, EC 1.2.1.88). Catalysed by RHH-type transcriptional regulator, proline utilization regulon repressor / proline dehydrogenase / delta 1-pyrroline-5-carboxylate dehydrogenase: BW23_1598.
* (4R)-4-Hydroxy-2-oxoglutarate <=> L-erythro-4-Hydroxyglutamate. D-Aspartate + (4R)-4-Hydroxy-2-oxoglutarate <=> Oxaloacetate + L-erythro-4-Hydroxyglutamate (R05053, EC 2.6.1.21). Catalysed by D-alanine transaminase: BW23_1993.
* Glyoxylate <=> Glycolate. Glycolate + Acceptor <=> Glyoxylate + Reduced acceptor (R00476, EC 1.1.99.14). Catalysed by glycolate dehydrogenase FAD-linked subunit: BW23_1004; glycolate dehydrogenase FAD-binding subunit: BW23_1005; glycolate dehydrogenase iron-sulfur subunit: BW23_1006.
* Pyridoxine <=> Pyridoxine phosphate. ATP + Pyridoxine <=> ADP + Pyridoxine phosphate (R01909, EC 2.7.1.35). Catalysed by pyridoxine kinase: BW23_563.
* Pyridoxine <=> Pyridoxine phosphate. Pyridoxine + Orthophosphate <=> Pyridoxine phosphate + H2O (R01911, EC 3.1.3.74). Catalysed by sugar-phosphatase / pyridoxal phosphatase: BW23_1510.
* Hydroxypyruvate <=> 2-Hydroxy-3-oxopropanoate (R01394, EC 5.3.1.22). Catalysed by hydroxypyruvate isomerase: hyi (BW23_3113).
* Glycine <=> L-2-Amino-3-oxobutanoic acid. Acetyl-CoA + Glycine <=> CoA + L-2-Amino-3-oxobutanoic acid (R00371, EC 2.3.1.29). Catalysed by glycine C-acetyltransferase: kbl (BW23_4022).
* Glycine <=> L-Threonine. L-Threonine <=> Glycine + Acetaldehyde (R00751, EC 4.1.2.48). Catalysed by threonine aldolase: BW23_3857.
* L-Threonine <=> L-2-Amino-3-oxobutanoic acid. L-Threonine + NAD+ <=> L-2-Amino-3-oxobutanoic acid + NADH + H+ (R01465, EC 1.1.1.103). Catalysed by threonine 3-dehydrogenase: tdh (BW23_4023).
* Ammonia <=> Hydroxylamine. Ammonia + NAD+ + H2O <=> Hydroxylamine + NADH + H+ (R00143, EC 1.7.99.1). Catalysed by hydroxylamine reductase: hcp (BW23_3621).
* Ammonia <=> Carbamoyl phosphate. ATP + Ammonia + HCO3- <=> ADP + Carbamoyl phosphate + H2O (R00150, EC 2.7.2.2). Catalysed by carbamate kinase: arcC (BW23_3539).
* alpha-Aminopropiononitrile <=> Alanine. alpha-Aminopropiononitrile + 2 H2O <=> Alanine + Ammonia (R03542, EC 3.5.5.1). Catalysed by nitrilase: BW23_1032.
* gamma-Amino-gamma-cyanobutanoate <=> Glutamate. gamma-Amino-gamma-cyanobutanoate + 2 H2O <=> Glutamate + Ammonia (R01887, EC 3.5.5.1). Catalysed by nitrilase: BW23_1032.
* Pyruvate <=> (S)-Lactate. (S)-Lactate + 2 Ferricytochrome c <=> Pyruvate + 2 Ferrocytochrome c + 2 H+ (R00196, EC 1.1.2.3). Catalysed by L-lactate dehydrogenase (cytochrome): BW23_4092.
* Acetate <=> Acetyl adenylate. ATP + Acetate <=> Diphosphate + Acetyl adenylate (R00316, EC 6.2.1.1). Catalysed by acetyl-CoA synthetase: acs, BW23_3395, BW23_403, BW23_6237.
* Acetyl adenylate <=> Acetyl-CoA. Acetyl adenylate + CoA <=> AMP + Acetyl-CoA (R00236, EC 6.2.1.1). Catalysed by acetyl-CoA synthetase: acs, BW23_3395, BW23_403, BW23_6237.
* Acetaldehyde <=> Acetate. Acetaldehyde + NAD+ + H2O <=> Acetate + NADH + H+ (R00710, EC 1.2.1.3). Catalysed by aldehyde dehydrogenase (NAD+): BW23_2466, BW23_3223, BW23_5972.
* Acetaldehyde <=> Acetate. Acetaldehyde + NADP+ + H2O <=> Acetate + NADPH + H+ (R00711, EC 1.2.1.-). Catalysed by aldehyde dehydrogenase: acoD (BW23_1578).
* Phosphonoacetaldehyde <=> Phosphonoacetate. Phosphonoacetaldehyde + NAD+ + H2O <=> Phosphonoacetate + NADH + H+ (R04251, EC 1.2.1.-). Catalysed by phosphonoacetaldehyde dehydrogenase: phnY (BW23_1741), phnY (BW23_3714).
* Phosphonoacetate <=> Acetate. Phosphonoacetate + H2O <=> Acetate + Orthophosphate (R00318, EC 3.11.1.2). Catalysed by phosphonoacetate hydrolase: phnA (BW23_1740), phnA (BW23_3715).
* Pyruvate <=> (R)-Lactate. (R)-Lactate + 2 Ferricytochrome c <=> Pyruvate + 2 Ferrocytochrome c + 2 H+ (R00197, EC 1.1.2.4). Catalysed by D-lactate dehydrogenase (cytochrome): BW23_1003.
* Acetyl phosphate <=> Acetate. Acetyl phosphate + H2O <=> Acetate + Orthophosphate (R00317, EC 3.6.1.7). Catalysed by acylphosphatase: acyP (BW23_3931), BW23_5466.
* Pyruvate <=> Acetyl-CoA. Pyruvate + CoA + NAD+ <=> Acetyl-CoA + CO2 + NADH + H+ (R00209, EC 1.2.1.104). Catalysed by pyruvate dehydrogenase E1 component: aceE (BW23_2779); dihydrolipoyl dehydrogenase: lpdA; pyruvate dehydrogenase E2 component (dihydrolipoyllysine-residue acetyltransferase): aceF (BW23_2780).
* Pyruvate <=> (R)-Lactate. (R)-Lactate + NAD+ <=> Pyruvate + NADH + H+ (R00704, EC 1.1.1.28). Catalysed by D-lactate dehydrogenase: BW23_911.
* Pyruvate <=> L-Cysteine. L-Cysteine + H2O <=> Hydrogen sulfide + Pyruvate + Ammonia (R00782, EC 4.4.1.1, 4.4.1.13). Catalysed by cystathionine gamma-lyase: BW23_5276; cysteine-S-conjugate beta-lyase: metC.
* L-Cystine <=> Thiocysteine. L-Cystine + H2O <=> Pyruvate + Ammonia + Thiocysteine (R02408, EC 4.4.1.1, 4.4.1.13). Catalysed by cystathionine gamma-lyase: BW23_5276; cysteine-S-conjugate beta-lyase: metC.
* Pyruvate <=> D-Alanine. D-Alanine + 2-Oxoglutarate <=> Pyruvate + D-Glutamate (R01148, EC 2.6.1.21). Catalysed by D-alanine transaminase: BW23_1993.
* D-Alanine <=> D-Alanyl-D-alanine. ATP + 2 D-Alanine <=> ADP + Orthophosphate + D-Alanyl-D-alanine (R01150, EC 6.3.2.4). Catalysed by D-alanine-D-alanine ligase: BW23_1184.
* Pyruvate <=> D-Alanine. D-Amino acid + Pyruvate <=> 2-Oxo acid + D-Alanine (R01344, EC 2.6.1.21). Catalysed by D-alanine transaminase: BW23_1993.
* Pyruvate <=> Mercaptopyruvate. Mercaptopyruvate + Thioredoxin <=> Hydrogen sulfide + Pyruvate + Thioredoxin disulfide (R03105, EC 2.8.1.2). Catalysed by thiosulfate/3-mercaptopyruvate sulfurtransferase: BW23_4642.
* L-Cysteine <=> D-Cysteine (R00903, EC 5.1.1.10). Catalysed by amino-acid racemase: BW23_2773.
* L-Cysteine + [Enzyme]-cysteine <=> [Enzyme]-S-sulfanylcysteine. [Enzyme]-cysteine + L-Cysteine <=> [Enzyme]-S-sulfanylcysteine + L-Alanine (R07460, EC 2.8.1.7). Catalysed by cysteine desulfurase: iscS (BW23_2790), BW23_5431.
* Phosphoenolpyruvate <=> Pyruvate. Nucleoside triphosphate + Pyruvate <=> NDP + Phosphoenolpyruvate (R02320, EC 2.7.1.40). Catalysed by pyruvate kinase: pyk.
* Oxaloacetate <=> L-Aspartate. L-Aspartate + H2O + Oxygen <=> Oxaloacetate + Ammonia + Hydrogen peroxide (R00357, EC 1.4.3.16). Catalysed by L-aspartate oxidase: nadB.
* 2-Oxoglutarate <=> Succinyl-CoA. 2-Oxoglutarate + CoA + NAD+ <=> Succinyl-CoA + CO2 + NADH + H+ (R08549, EC 1.2.1.105). Catalysed by 2-oxoglutarate dehydrogenase E1 component: sucA; dihydrolipoyl dehydrogenase: lpdA; 2-oxoglutarate dehydrogenase E2 component (dihydrolipoamide succinyltransferase): sucB.
* D-Glutamate <=> D-Glutamine. D-Glutamine + H2O <=> D-Glutamate + Ammonia (R01579, EC 3.5.1.2). Catalysed by glutaminase: glsA.
* L-Glutamine <=> D-Glutamine (R00579, EC 5.1.1.10). Catalysed by amino-acid racemase: BW23_2773.
* (3S)-Citramalyl-CoA <=> (S)-2-Methylmalate. Succinyl-CoA + (S)-2-Methylmalate <=> Succinate + (3S)-Citramalyl-CoA (R03154, EC 2.8.3.22). Catalysed by itaconate CoA-transferase: BW23_6275.
* trans,trans-Farnesyl diphosphate <=> Squalene. 2 trans,trans-Farnesyl diphosphate + NADPH + H+ <=> Squalene + 2 Diphosphate + NADP+ (R06223, EC 2.5.1.21). Catalysed by farnesyl-diphosphate farnesyltransferase: BW23_5074.
* Long-chain acyl-[acyl-carrier protein] <=> 5'-Methylthioadenosine. Acyl-[acyl-carrier protein] + S-Adenosyl-L-methionine <=> Acyl-carrier protein + 5'-Methylthioadenosine + N-Acyl-L-homoserine lactone (R08940, EC 2.3.1.184). Catalysed by acyl homoserine lactone synthase: BW23_5525.
* Succinate semialdehyde <=> 2,4-Dihydroxyhept-2-enedioate. Succinate semialdehyde + Pyruvate <=> 2,4-Dihydroxyhept-2-enedioate (R01647, EC 4.1.2.52). Catalysed by 4-hydroxy-2-oxoheptanedioate aldolase: hpaI (BW23_5049).
* 2-Methylpropanoyl-CoA <=> 2-Methylprop-2-enoyl-CoA. 2-Methylpropanoyl-CoA + Acceptor <=> 2-Methylprop-2-enoyl-CoA + Reduced acceptor (R02661, EC 1.3.8.7). Catalysed by acyl-CoA dehydrogenase: BW23_6097, BW23_6192, BW23_6274.
* 2-Methylprop-2-enoyl-CoA <=> (S)-3-Hydroxyisobutyryl-CoA. 2-Methylprop-2-enoyl-CoA + H2O <=> (S)-3-Hydroxyisobutyryl-CoA (R04224, EC 4.2.1.17). Catalysed by enoyl-CoA hydratase: BW23_1205.
* (S)-3-Hydroxyisobutyrate <=> (S)-Methylmalonate semialdehyde. (S)-3-Hydroxyisobutyrate + NAD+ <=> (S)-Methylmalonate semialdehyde + NADH + H+ (R05066, EC 1.1.1.31). Catalysed by 3-hydroxyisobutyrate dehydrogenase: mmsB (BW23_3393), mmsB (BW23_4847).
* (S)-Methylmalonate semialdehyde <=> Propanoyl-CoA. (S)-Methylmalonate semialdehyde + CoA + NAD+ <=> Propanoyl-CoA + CO2 + NADH + H+ (R00935, EC 1.2.1.27). Catalysed by malonate-semialdehyde dehydrogenase (acetylating) / methylmalonate-semialdehyde dehydrogenase: mmsA.
* (S)-Methylmalonate semialdehyde <=> Methylmalonate. (S)-Methylmalonate semialdehyde + NAD+ + H2O <=> Methylmalonate + NADH + H+ (R03869, EC 1.2.1.3). Catalysed by aldehyde dehydrogenase (NAD+): BW23_2466, BW23_3223, BW23_5972.
* (S)-Methylmalonate semialdehyde <=> L-3-Aminoisobutanoate. L-Alanine + (S)-Methylmalonate semialdehyde <=> Pyruvate + L-3-Aminoisobutanoate (R04187, EC 2.6.1.18). Catalysed by beta-alanine--pyruvate transaminase: BW23_5121, BW23_817.
* 2-Methylpropanoyl-CoA <=> [Dihydrolipoyllysine-residue (2-methylpropanoyl)transferase] S-(2-methylpropanoyl)dihydrolipoyllysine. 2-Methylpropanoyl-CoA + Enzyme N6-(dihydrolipoyl)lysine <=> CoA + [Dihydrolipoyllysine-residue (2-methylpropanoyl)transferase] S-(2-methylpropanoyl)dihydrolipoyllysine (R02662, EC 2.3.1.168). Catalysed by 2-oxoisovalerate dehydrogenase E2 component (dihydrolipoyl transacylase): BW23_2139, bkdB.
* D-Phenylalanine <=> Phenylpyruvate. D-Phenylalanine + H2O + Quinone <=> Phenylpyruvate + Ammonia + Hydroquinone (R01374, EC 1.4.5.1). Catalysed by D-amino-acid dehydrogenase: BW23_5482, BW23_669.
* Phenylpyruvate <=> 2-Hydroxyphenylacetate. Phenylpyruvate + Oxygen <=> 2-Hydroxyphenylacetate + CO2 (R01372, EC 1.13.11.27). Catalysed by 4-hydroxyphenylpyruvate dioxygenase: hppD, BW23_5187.
* D-Phenylalanine <=> Phenylpyruvate. D-Phenylalanine + 2-Oxoglutarate <=> Phenylpyruvate + D-Glutamate (R01582, EC 2.6.1.21). Catalysed by D-alanine transaminase: BW23_1993.
* 2-Phenylacetamide <=> Phenylacetic acid. 2-Phenylacetamide + H2O <=> Phenylacetic acid + Ammonia (R02540, EC 3.5.1.4). Catalysed by amidase: BW23_1481, BW23_5464.
* Phenylacetic acid <=> Phenylacetaldehyde. Phenylacetaldehyde + NAD+ + H2O <=> Phenylacetic acid + NADH + H+ (R02536, EC 1.2.1.39). Catalysed by phenylacetaldehyde dehydrogenase: BW23_5568.
* 3-Fumarylpyruvate <=> Fumarate + Pyruvate. 3-Fumarylpyruvate + H2O <=> Fumarate + Pyruvate (R01085, EC 3.7.1.20). Catalysed by fumarylpyruvate hydrolase: BW23_5342.
* L-Phenylalanine <=> N-Acetyl-L-phenylalanine. Acetyl-CoA + L-Phenylalanine <=> CoA + N-Acetyl-L-phenylalanine (R00693, EC 2.3.1.53). Catalysed by L-phenylalanine/L-methionine N-acetyltransferase: BW23_3917.
* L-Phenylalanine <=> 2-Phenylacetamide. L-Phenylalanine + Oxygen <=> 2-Phenylacetamide + CO2 (R00698, EC 1.11.1.21). Catalysed by catalase-peroxidase: katG (BW23_1011).
* L-Phenylalanine <=> L-Tyrosine. Tetrahydrobiopterin + L-Phenylalanine + Oxygen <=> Dihydrobiopterin + L-Tyrosine + H2O (R01795, EC 1.14.16.1). Catalysed by phenylalanine-4-hydroxylase: phhA (BW23_1631).
* L-Tyrosine + 3,4-Dihydroxy-L-phenylalanine <=> Dopaquinone. 3,4-Dihydroxy-L-phenylalanine + L-Tyrosine + Oxygen <=> Dopaquinone + 3,4-Dihydroxy-L-phenylalanine + H2O (R02078, EC 1.14.18.1). Catalysed by tyrosinase: melO, BW23_6019.
* 4-Hydroxyphenylacetaldehyde <=> 4-Hydroxyphenylacetate. 4-Hydroxyphenylacetaldehyde + NAD+ + H2O <=> 4-Hydroxyphenylacetate + NADH + H+ (R02695, EC 1.2.1.39). Catalysed by phenylacetaldehyde dehydrogenase: BW23_5568.
* Mandelonitrile <=> Prunasin. Prunasin + H2O <=> Mandelonitrile + D-Glucose (R02558, EC 3.2.1.21). Catalysed by beta-glucosidase: BW23_5022.
* Prunasin <=> Amygdalin. Prunasin + D-Glucose <=> Amygdalin + H2O (R02985, EC 3.2.1.21). Catalysed by beta-glucosidase: BW23_5022.
* Quercetin <=> Isoquercitrin. Isoquercitrin + H2O <=> Quercetin + beta-D-Glucose (R13065, EC 3.2.1.21). Catalysed by beta-glucosidase: BW23_5022.
* Feruloyl-CoA <=> 4-Hydroxy-3-methoxyphenyl-beta-hydroxypropanoyl-CoA. Feruloyl-CoA + H2O <=> 4-Hydroxy-3-methoxyphenyl-beta-hydroxypropanoyl-CoA (R05772, EC 4.1.2.61). Catalysed by feruloyl-CoA hydratase/lyase: BW23_3981.
* 4-Hydroxy-3-methoxyphenyl-beta-hydroxypropanoyl-CoA <=> 4-Hydroxy-3-methoxy-benzaldehyde. 4-Hydroxy-3-methoxyphenyl-beta-hydroxypropanoyl-CoA <=> 4-Hydroxy-3-methoxy-benzaldehyde + Acetyl-CoA (R05773, EC 4.1.2.61). Catalysed by feruloyl-CoA hydratase/lyase: BW23_3981.
* 4-Hydroxy-3-methoxy-benzaldehyde <=> Vanillate. 4-Hydroxy-3-methoxy-benzaldehyde + NAD+ + H2O <=> Vanillate + NADH + H+ (R05699, EC 1.2.1.67). Catalysed by vanillin dehydrogenase: BW23_3980.
* Ferulate <=> Feruloyl-CoA. Ferulate + CoA + ATP <=> Feruloyl-CoA + Products of ATP breakdown (R05744, EC 6.2.1.34). Catalysed by trans-feruloyl-CoA synthase: BW23_3979.
* 4-Coumaryl alcohol <=> p-Hydroxyphenyl lignin (R04007, EC 1.11.1.21). Catalysed by catalase-peroxidase: katG.
* Coniferyl alcohol <=> Guaiacyl lignin (R02596, EC 1.11.1.21). Catalysed by catalase-peroxidase: katG.
* Sinapyl alcohol <=> Syringyl lignin (R03919, EC 1.11.1.21). Catalysed by catalase-peroxidase: katG.
* Itaconate <=> Itaconyl-CoA. ATP + Itaconate + CoA <=> ADP + Orthophosphate + Itaconyl-CoA (R02404, EC 6.2.1.5). Catalysed by succinyl-CoA synthetase alpha subunit: sucD; succinyl-CoA synthetase beta subunit: sucC.
* Itaconate <=> Itaconyl-CoA. Succinyl-CoA + Itaconate <=> Succinate + Itaconyl-CoA (R02407, EC 2.8.3.-). Catalysed by itaconate CoA-transferase: BW23_6275.
* Glycerone phosphate <=> Methylglyoxal. Glycerone phosphate <=> Methylglyoxal + Orthophosphate (R01016, EC 4.2.3.3). Catalysed by methylglyoxal synthase: mgsA (BW23_2570).
* 2-Deoxy-5-keto-D-gluconic acid 6-phosphate <=> 2-Deoxy-5-keto-D-gluconic acid. 2-Deoxy-5-keto-D-gluconic acid + ATP <=> 2-Deoxy-5-keto-D-gluconic acid 6-phosphate + ADP (R05661, EC 2.7.1.92). Catalysed by 5-dehydro-2-deoxygluconokinase: iolC (BW23_319).
* GTP <=> Guanosine 3'-diphosphate 5'-triphosphate. ATP + GTP <=> AMP + Guanosine 3'-diphosphate 5'-triphosphate (R00429, EC 2.7.6.5). Catalysed by GTP pyrophosphokinase: BW23_273; GTP diphosphokinase / guanosine-3',5'-bis(diphosphate) 3'-diphosphatase: mesh1 (BW23_6337), BW23_740; GTP pyrophosphokinase: BW23_2521.
* Guanosine 3'-diphosphate 5'-triphosphate <=> Guanosine 3',5'-bis(diphosphate). Guanosine 3'-diphosphate 5'-triphosphate + H2O <=> Guanosine 3',5'-bis(diphosphate) + Orthophosphate (R03409, EC 3.6.1.11, 3.6.1.40). Catalysed by exopolyphosphatase / guanosine-5'-triphosphate,3'-diphosphate pyrophosphatase: BW23_432.
* Guanosine 3',5'-bis(diphosphate) <=> GDP. Guanosine 3',5'-bis(diphosphate) + H2O <=> GDP + Diphosphate (R00336, EC 3.1.7.2). Catalysed by GTP diphosphokinase / guanosine-3',5'-bis(diphosphate) 3'-diphosphatase: mesh1, BW23_740.
* GDP <=> GTP. GTP + Pyruvate <=> GDP + Phosphoenolpyruvate (R00430, EC 2.7.1.40). Catalysed by pyruvate kinase: pyk.
* GTP <=> 3',5'-Cyclic GMP. GTP <=> 3',5'-Cyclic GMP + Diphosphate (R00434, EC 4.6.1.1). Catalysed by adenylate cyclase: BW23_4655.
* Guanine <=> GMP. GMP + Diphosphate <=> Guanine + 5-Phospho-alpha-D-ribose 1-diphosphate (R01229, EC 2.4.2.8). Catalysed by hypoxanthine phosphoribosyltransferase: BW23_1145.
* Xanthine <=> Xanthosine 5'-phosphate. Xanthosine 5'-phosphate + Diphosphate <=> Xanthine + 5-Phospho-alpha-D-ribose 1-diphosphate (R02142, EC 2.4.2.8). Catalysed by hypoxanthine phosphoribosyltransferase: BW23_1145.
* Xanthosine 5'-phosphate <=> Xanthosine. Xanthosine 5'-phosphate + H2O <=> Xanthosine + Orthophosphate (R02719, EC 3.1.3.5). Catalysed by 5'/3'-nucleotidase: surE.
* Xanthosine <=> Xanthine. Xanthosine + Orthophosphate <=> Xanthine + alpha-D-Ribose 1-phosphate (R02297, EC 2.4.2.1). Catalysed by purine/pyrimidine-nucleoside phosphorylase: BW23_5375.
* dGTP <=> dGMP. dGTP + H2O <=> dGMP + Diphosphate (R01855, EC 3.6.1.-). Catalysed by XTP/dITP diphosphohydrolase: rdgB (BW23_745).
* dGTP <=> Deoxyguanosine. dGTP + H2O <=> Deoxyguanosine + Triphosphate (R01856, EC 3.1.5.1). Catalysed by dGTPase: dgt (BW23_1355).
* Deoxyguanosine <=> dGMP. dGMP + H2O <=> Deoxyguanosine + Orthophosphate (R01968, EC 3.1.3.5). Catalysed by 5'/3'-nucleotidase: surE.
* Dihydrofolate <=> Folate. Dihydrofolate + NAD+ <=> Folate + NADH + H+ (R02235, EC 1.5.1.3). Catalysed by dihydrofolate reductase: BW23_651.
* Folate <=> Tetrahydrofolate. Tetrahydrofolate + 2 NAD+ <=> Folate + 2 NADH + 2 H+ (R00937, EC 1.5.1.3). Catalysed by dihydrofolate reductase: BW23_651.
* Tetrahydrofolate <=> 10-Formyltetrahydrofolate. 10-Formyltetrahydrofolate + H2O <=> Formate + Tetrahydrofolate (R00944, EC 3.5.1.10). Catalysed by formyltetrahydrofolate deformylase: purU (BW23_2104), purU (BW23_3469).
* Folinic acid <=> 5,10-Methenyltetrahydrofolate. ATP + Folinic acid + H+ <=> ADP + Orthophosphate + 5,10-Methenyltetrahydrofolate (R02301, EC 6.3.3.2). Catalysed by 5-formyltetrahydrofolate cyclo-ligase: BW23_1848.
* Tetrahydrofolate <=> 10-Formyltetrahydrofolate. L-Methionyl-tRNA + 10-Formyltetrahydrofolate <=> Tetrahydrofolate + N-Formylmethionyl-tRNA (R03940, EC 2.1.2.9). Catalysed by methionyl-tRNA formyltransferase: fmt (BW23_1757), BW23_3131.
* Tetrahydrofolate <=> 5,10-Methenyltetrahydrofolate. 5'-Phosphoribosylglycinamide + 5,10-Methenyltetrahydrofolate + H2O <=> 5'-Phosphoribosyl-N-formylglycinamide + Tetrahydrofolate (R04326, EC 2.1.2.2). Catalysed by phosphoribosylglycinamide formyltransferase 1: purN.
* Folate <=> Tetrahydrofolate. Tetrahydrofolate + 2 NADP+ <=> Folate + 2 NADPH + 2 H+ (R00940, EC 1.5.1.3). Catalysed by dihydrofolate reductase: BW23_651.
* Dihydrofolate <=> Folate. Dihydrofolate + NADP+ <=> Folate + NADPH + H+ (R02236, EC 1.5.1.3). Catalysed by dihydrofolate reductase: BW23_651.
* Methanethiol <=> Hydrogen sulfide. Methanethiol + Oxygen + H2O <=> Hydrogen sulfide + Formaldehyde + Hydrogen peroxide (R01851, EC 1.8.3.4). Catalysed by methanethiol oxidase: BW23_2311.
* Thiosulfate <=> Sulfite. Thiosulfate + Cyanide ion <=> Sulfite + Thiocyanate (R01931, EC 2.8.1.1). Catalysed by thiosulfate/3-mercaptopyruvate sulfurtransferase: BW23_4642.

The pathway described above: Metabolic pathways - Burkholderia ubonensis
KEGG pathway bub01100
